One subsystem of EMBL GEMs Fusobacterium perfoetens ATCC 29250, a genome-scale metabolic model of Fusobacterium perfoetens ATCC 29250: 5 reactions and 1 gene.
The model file names no subsystems; reactions are grouped by the subsystem or pathway that their identifiers have in BiGG, VMH, KEGG or MetaCyc, so a group may be only a fragment of its pathway.

reaction | equation | compartment | EC | gene rule | PMID
4 hydroxyphenylacetate 3 monooxygenase FADH2 | Flavin adenine dinucleotide reduced + O2 + 4-Hydroxyphenylacetate => Flavin adenine dinucleotide oxidized + H2O + 3-4-Dihydroxyphenylacetate | cytosol | 1.14.14.9 | - | -
3 4 dihydroxyphenylacetate 2 3 dioxygenase | O2 + 3-4-Dihydroxyphenylacetate => H+ + 2-Hydroxy-5-carboxymethylmuconate-Semialdehyde | cytosol | 1.13.11.15 | - | -
4 carboxy 2 hydroxymuconate 6 semialdehyde dehydrogenase | H2O + Nicotinamide adenine dinucleotide + 2-Hydroxy-5-carboxymethylmuconate-Semialdehyde => 2 H+ + Nicotinamide adenine dinucleotide - reduced + 5-Carboxymethyl-2-hydroxymuconate | cytosol | 1.2.1.60 | - | -
5 carboxymethyl 2 hydroxymuconate delta isomerase | 5-Carboxymethyl-2-hydroxymuconate => 5-Carboxy-2-oxohept-3-enedioate | cytosol | 5.3.3.10 | - | -
5 carboxy 2 oxohept 3 enedioate decarboxylation | H+ + 5-Carboxy-2-oxohept-3-enedioate => CO2 + 2-Hydroxyhepta-2-4-dienedioate | cytosol | - | T364_RS0100625 [WP_027127830_1] | -

Subsystem: 4 hydroxyphenylacetate catabolism